Pichia stipitis (ModelSEED/ModelSEEDDatabase): Pentose and glucuronate interconversions
Organism: Scheffersomyces stipitis
8 reactions.

reaction | equation | compartment | EC | gene rule | PMID
r40: Xylitol:NADP+ oxidoreductase | H+ + NADPH + D-Xylose → NADP+ + Xylitol | c | - | - | -
r34: xylitol:NAD oxidoreductase | NAD+ + Xylitol ⇌ NADH + H+ + L-Xylulose | c | - | - | -
r42: L-arabinitol:NAD+ 4-oxidoreductase | NAD+ + L-Arabitol ⇌ NADH + H+ + L-Xylulose | c | - | - | -
r95: Xylitol:NAD+ 2-oxidoreductase (D-xylulose-forming) | NAD+ + Xylitol → NADH + H+ + D-Xylulose | c | - | - | -
r563: ATP:D-xylulose 5-phosphotransferase | ATP + D-Xylulose → ADP + D-Xylulose 5-phosphate | c | - | - | -
r41: L-Arabitol:NAD+ 1-oxidoreductase | NAD+ + L-Arabitol ⇌ NADH + H+ + L-Arabinose | c | - | - | -
r83: Ribitol:NAD+ 2-oxidoreductase | NAD+ + Ribitol ⇌ NADH + H+ + D-Ribulose | c | - | - | -
r562: ATP:D-ribulose 5-phosphotransferase | ATP + D-Ribulose → ADP + D-Ribulose 5-phosphate | c | - | - | -